# Oxidative phosphorylation - Methylocystis sp. SB2
KEGG pathway mesz00190
Organism: Methylocystis sp. SB2 (Prokaryotes > Bacteria > Alphaproteobacteria > Methylocystis)
Genes are placed on KEGG's reference pathway by orthology. The organism may not use every step.
Only part of this genome's gene assignments is listed here.
Class: Metabolism > Energy metabolism

[Reactions]
* Succinate + Quinone => Fumarate + Hydroquinone. Quinone + Succinate <=> Hydroquinone + Fumarate (R02164, EC 1.3.5.1). Catalysed by succinate dehydrogenase flavoprotein subunit: sdhA (LNB28_03890); succinate dehydrogenase cytochrome b subunit: sdhC (LNB28_03900); succinate dehydrogenase membrane anchor subunit: sdhD (LNB28_03895).
* Ubiquinone + NADH + H+ => Ubiquinol + NAD+. Ubiquinone + NADH + H+ + 4 H+ <=> Ubiquinol + NAD+ + 4 H+ (R11945, EC 7.1.1.2). Catalysed by NADH-quinone oxidoreductase subunit E: nuoE (LNB28_07435); NADH-quinone oxidoreductase subunit F: nuoF (LNB28_07430); NADH-quinone oxidoreductase subunit G: nuoG (LNB28_07425); NADH-quinone oxidoreductase subunit H: nuoH (LNB28_07420); NADH-quinone oxidoreductase subunit I: nuoI (LNB28_07415); NADH-quinone oxidoreductase subunit J: LNB28_07410; NADH-quinone oxidoreductase subunit K: nuoK (LNB28_07405); NADH-quinone oxidoreductase subunit L: nuoL (LNB28_07400); NADH-quinone oxidoreductase subunit N: nuoN (LNB28_07390).

[Other genes on the map]
* petA (LNB28_00535): ubiquinol-cytochrome c reductase iron-sulfur subunit [K00411; EC 7.1.1.8]
* petA (LNB28_05790): ubiquinol-cytochrome c reductase iron-sulfur subunit [K00411; EC 7.1.1.8]
* cydX (LNB28_10430): cytochrome bd-I ubiquinol oxidase subunit X [K00424; EC 7.1.1.7]
* LNB28_10420: cytochrome ubiquinol oxidase subunit I [K00425; EC 7.1.1.7]
* cydB (LNB28_10425): cytochrome bd ubiquinol oxidase subunit II [K00426; EC 7.1.1.7]
* ppa (LNB28_09665): inorganic pyrophosphatase [K01507; EC 3.6.1.1]
* LNB28_11030: plasma-membrane proton-efflux P-type ATPase [K01535; EC 7.1.2.1]
* LNB28_04790: F0F1 ATP synthase subunit A [K02108]
* atpA (LNB28_14245): F-type H+/Na+-transporting ATPase subunit alpha [K02111; EC 7.1.2.2, 7.2.2.1]
* atpD (LNB28_14255): F-type H+/Na+-transporting ATPase subunit beta [K02112; EC 7.1.2.2, 7.2.2.1]
* LNB28_14240: F0F1 ATP synthase subunit delta [K02113]
* LNB28_04740: cytochrome c oxidase assembly protein [K02258]
* ctaD (LNB28_04755): cytochrome c oxidase subunit I [K02274; EC 7.1.1.9]
* LNB28_11015: cytochrome C oxidase subunit IV family protein [K02277; EC 7.1.1.9]
* ctaD (LNB28_12665): cytochrome c oxidase subunit I+III [K15408; EC 7.1.1.9]
* ppk2 (LNB28_16360): polyphosphate kinase [K22468; EC 2.7.4.34]

[Modules complete in this genome]
* Cytochrome bd ubiquinol oxidase (M00153)
* Succinate dehydrogenase, prokaryotes (M00149)
* Cytochrome bc1 complex respiratory unit (M00151)
* Cytochrome c oxidase, prokaryotes (M00155)
* F-type ATPase, prokaryotes and chloroplasts (M00157)
